Organism: Escherichia coli K-12
Category: Metabolite Pathway / Metabolic
Propagated by homology from SMP0641367

Description
Phospholipids are membrane components in E. coli. The major phospholipids of E. coli are phosphatidylethanolamine, phosphatidylglycerol, and cardiolipin. All phospholipids contain sn-glycerol-3-phosphate esterified with fatty acids at the sn-1 and sn-2 positions. The reaction starts from a glycerone phosphate (dihydroxyacetone phosphate) produced in glycolysis. The glycerone phosphate is transformed into an sn-glycerol 3-phosphate (glycerol 3 phosphate) by NADPH-driven glycerol-3-phosphate dehydrogenase. sn-Glycerol 3-phosphate is transformed to a 1-acyl-sn-glycerol 3-phosphate (lysophosphatidic acid). This can be achieved by an sn-glycerol-3-phosphate acyltransferase that interacts either with a long-chain acyl-CoA or with an acyl-[acp]. The 1-acyl-sn-glycerol 3-phosphate is transformed into a 1,2-diacyl-sn-glycerol 3-phosphate (phosphatidic acid) through a 1-acylglycerol-3-phosphate O-acyltransferase. This compound is then converted into a CPD-diacylglycerol through a CTP phosphatidate cytididyltransferase. CPD-diacylglycerol can be transformed either into an L-1-phosphatidylserine or an L-1-phosphatidylglycerol-phosphate through a phosphatidylserine synthase or a phosphatidylglycerophosphate synthase, respectively. The L-1-phosphatidylserine transforms into L-1-phosphatidylethanolamine through a phosphatidylserine decarboxylase. On the other hand, L-1-phosphatidylglycerol-phosphate gets transformed into an L-1-phosphatidyl-glycerol through a phosphatidylglycerophosphatase. These 2 products combine to produce a cardiolipin and an ethanolamine. The L-1 phosphatidyl-glycerol can also interact with cardiolipin synthase resulting in a glycerol and a cardiolipin.

References
PMID 8041620, PMID 9278503, PMID 16738553, PMID 10074094, PMID 6251087, PMID 6997313, PMID 1557036, PMID 2995358, PMID 2002065, PMID 9205837, PMID 3042771, PMID 7610040, PMID 2846511, PMID 8940025, PMID 9097039, PMID 2846510, PMID 8905232

Pathway: Cardiolipin Biosynthesis CL(12:0(3-OH)/10:0/12:0(3-OH)/10:0) (SMP0672748)